895 (emmaatlls/git_repository_emma): Transport
Organism: an organism or community that the file does not name
103 reactions and 52 genes.
The model file names no subsystems; reactions are grouped by the subsystem or pathway that their identifiers have in BiGG, VMH, KEGG or MetaCyc, so a group may be only a fragment of its pathway.

1. N-Acetyl-D-glucosamine transport via PEP:Pyr PTS
   N-Acetyl-D-glucosamine [extracellular space] + Phosphoenolpyruvate [cytosol] -> N-Acetyl-D-glucosamine 6-phosphate [cytosol] + Pyruvate [cytosol]
   Genes: OKGECE_01227

2. Acetoin transport via ABC system
   R Acetoin [extracellular space] + ATP [cytosol] + H2O [cytosol] -> R Acetoin [cytosol] + ADP [cytosol] + H+ [cytosol] + Phosphate [cytosol]
   Genes: OKGECE_02056

3. Dipeptide transport via ABC system ala-gln
   Ala-Gln [extracellular space] + ATP [cytosol] + H2O [cytosol] -> ADP [cytosol] + Ala-Gln [cytosol] + H+ [cytosol] + Phosphate [cytosol]
   Genes: OKGECE_02746

4. Dipeptide transport via ABC system ala-gly
   L-alanylglycine [extracellular space] + ATP [cytosol] + H2O [cytosol] -> ADP [cytosol] + L-alanylglycine [cytosol] + H+ [cytosol] + Phosphate [cytosol]
   Genes: OKGECE_02746

5. Dipeptide transport via ABC system ala-his
   Ala-His [extracellular space] + ATP [cytosol] + H2O [cytosol] -> ADP [cytosol] + Ala-His [cytosol] + H+ [cytosol] + Phosphate [cytosol]
   Genes: OKGECE_02746

6. Dipeptide transport via ABC system ala-leu
   Ala-Leu [extracellular space] + ATP [cytosol] + H2O [cytosol] -> ADP [cytosol] + Ala-Leu [cytosol] + H+ [cytosol] + Phosphate [cytosol]
   Genes: OKGECE_02746

7. Dipeptide transport via ABC system ala-thr
   Ala-L-Thr-L [extracellular space] + ATP [cytosol] + H2O [cytosol] -> ADP [cytosol] + Ala-L-Thr-L [cytosol] + H+ [cytosol] + Phosphate [cytosol]
   Genes: OKGECE_02746

8. Arbutin transport via PEPPyr PTS
   Arbutin [extracellular space] + Phosphoenolpyruvate [cytosol] -> Arbutin 6-phosphate [cytosol] + Pyruvate [cytosol]
   Genes: OKGECE_01227

9. L-arabinose transport via ABC system, EC 3.6.3.17
   L-Arabinose [extracellular space] + ATP [cytosol] + H2O [cytosol] -> ADP [cytosol] + L-Arabinose [cytosol] + H+ [cytosol] + Phosphate [cytosol]
   Genes: OKGECE_00615

10. L-arabinose transport via proton symport
   L-Arabinose [extracellular space] + H+ [extracellular space] -> L-Arabinose [cytosol] + H+ [cytosol]
   Genes: OKGECE_01387

11. Cadminum transport out via antiport
   Cadmium [cytosol] + H+ [extracellular space] + Potassium [extracellular space] -> Cadmium [extracellular space] + H+ [cytosol] + Potassium [cytosol]
   Genes: OKGECE_00005

12. Oligo-cellulose (6) transport via ABC system
   ATP [cytosol] + Cellulose (n=6 repeating units) [extracellular space] + H2O [cytosol] -> ADP [cytosol] + Cellulose (n=6 repeating units) [cytosol] + H+ [cytosol] + Phosphate [cytosol]

13. Choline transport via ABC system
   ATP [cytosol] + Choline [extracellular space] + H2O [cytosol] -> ADP [cytosol] + Choline [cytosol] + H+ [cytosol] + Phosphate [cytosol]
   Genes: OKGECE_03581 or (OKGECE_03580 and OKGECE_03581)

14. Cobalt transport via ABC system
   ATP [cytosol] + Co2+ [extracellular space] + H2O [cytosol] -> ADP [cytosol] + Co2+ [cytosol] + H+ [cytosol] + Phosphate [cytosol]
   Genes: OKGECE_01199

15. L-carnitine transport via ABC system
   ATP [cytosol] + L-Carnitine [extracellular space] + H2O [cytosol] -> ADP [cytosol] + L-Carnitine [cytosol] + H+ [cytosol] + Phosphate [cytosol]
   Genes: OKGECE_03581

16. Cytosine transport in via proton symport
   Cytosine [extracellular space] + H+ [extracellular space] -> Cytosine [cytosol] + H+ [cytosol]

17. Cytidine transport in via proton symport
   Cytidine [extracellular space] + H+ [extracellular space] -> Cytidine [cytosol] + H+ [cytosol]
   Genes: OKGECE_03172

18. Copper export via ATPase, EC 3.6.3.4
   ATP [cytosol] + Copper [cytosol] + H2O [cytosol] -> ADP [cytosol] + Copper [extracellular space] + H+ [cytosol] + Phosphate [cytosol]
   Genes: OKGECE_00022 or OKGECE_00027

19. Dodecanoate transport via proton symport
   Dodecanoate (n-C12:0) [periplasm] + H+ [periplasm] -> Dodecanoate (n-C12:0) [cytosol] + H+ [cytosol]
   Genes: OKGECE_00433

20. Dextrin transport in via proton symport
   Dextrin [extracellular space] + H+ [extracellular space] -> Dextrin [cytosol] + H+ [cytosol]

21. Dipeptide transport via ABC system  ala asp
   Ala L asp L [extracellular space] + ATP [cytosol] + H2O [cytosol] -> ADP [cytosol] + Ala L asp L [cytosol] + H+ [cytosol] + Phosphate [cytosol]
   Genes: OKGECE_02746

22. Dipeptide transport via ABC system  gly glu
   ATP [cytosol] + Gly glu L [extracellular space] + H2O [cytosol] -> ADP [cytosol] + Gly glu L [cytosol] + H+ [cytosol] + Phosphate [cytosol]
   Genes: OKGECE_02746

23. Dipeptide transport via ABC system  met ala
   ATP [cytosol] + H2O [cytosol] + Met L ala L C8H16N2O3S [extracellular space] -> ADP [cytosol] + H+ [cytosol] + Met L ala L C8H16N2O3S [cytosol] + Phosphate [cytosol]
   Genes: OKGECE_02746

24. Dipeptide transport via ABC system  gly asp
   ATP [cytosol] + Gly asp L [extracellular space] + H2O [cytosol] -> ADP [cytosol] + Gly asp L [cytosol] + H+ [cytosol] + Phosphate [cytosol]
   Genes: OKGECE_02746

25. Dipeptide transport via ABC system  gly pro L
   ATP [cytosol] + Gly pro L C7H12N2O3 [extracellular space] + H2O [cytosol] -> ADP [cytosol] + Gly pro L C7H12N2O3 [cytosol] + H+ [cytosol] + Phosphate [cytosol]
   Genes: OKGECE_02746

26. Dipeptide transport via ABC system  cgly
   ATP [cytosol] + Cys Gly [extracellular space] + H2O [cytosol] -> ADP [cytosol] + Cys Gly [cytosol] + H+ [cytosol] + Phosphate [cytosol]
   Genes: OKGECE_02746

27. Dipeptide transport via ABC system  ala glu
   Ala L glu L [extracellular space] + ATP [cytosol] + H2O [cytosol] -> ADP [cytosol] + Ala L glu L [cytosol] + H+ [cytosol] + Phosphate [cytosol]
   Genes: OKGECE_02746

28. Dipeptide transport via ABC system  gly asn
   ATP [cytosol] + Gly asn L [extracellular space] + H2O [cytosol] -> ADP [cytosol] + Gly asn L [cytosol] + H+ [cytosol] + Phosphate [cytosol]
   Genes: OKGECE_02746

29. Iron (II) transport via ABC system
   ATP [cytosol] + Fe2+ [extracellular space] + H2O [cytosol] -> ADP [cytosol] + Fe2+ [cytosol] + H+ [cytosol] + Phosphate [cytosol]
   Genes: OKGECE_00779 or OKGECE_02970

30. Iron (III) transport via ABC system, EC 3.6.3.30
   ATP [cytosol] + Iron (Fe3+) [extracellular space] + H2O [cytosol] -> ADP [cytosol] + Iron (Fe3+) [cytosol] + H+ [cytosol] + Phosphate [cytosol]
   Genes: OKGECE_00779 or OKGECE_03305

31. Ferric iron uptake, plasma membrane
   Iron (Fe3+) [extracellular space] <-> Iron (Fe3+) [cytosol]
   Genes: OKGECE_00013

32. Formate transport in via proton symport
   Formate [extracellular space] + H+ [extracellular space] -> Formate [cytosol] + H+ [cytosol]
   Genes: OKGECE_00564

33. D-fructose transport via PEP:Pyr PTS
   D-Fructose [extracellular space] + Phosphoenolpyruvate [cytosol] -> D-Fructose 1-phosphate [cytosol] + Pyruvate [cytosol]
   Genes: OKGECE_01227 or OKGECE_01228 or OKGECE_03000 or (OKGECE_01227 and OKGECE_03000)

34. Galactomannan transport via ABC system
   ATP [cytosol] + Galactomannan(n=4 repeat units mannose, alpha-1,4 man) [extracellular space] + H2O [cytosol] -> ADP [cytosol] + Galactomannan(n=4 repeat units mannose, alpha-1,4 man) [cytosol] + H+ [cytosol] + Phosphate [cytosol]
   Genes: OKGECE_03122

35. D galactose transport in via proton symport
   D-Galactose [extracellular space] + H+ [extracellular space] -> D-Galactose [cytosol] + H+ [cytosol]
   Genes: OKGECE_01387 or OKGECE_02337

36. D-glucosamine transport via PEP:Pyr PTS
   D-Glucosamine [extracellular space] + Phosphoenolpyruvate [cytosol] -> D-Glucosamine 6-phosphate [cytosol] + Pyruvate [cytosol]
   Genes: OKGECE_01227

37. D-glucose transport via ABC system, EC 3.6.3.17
   ATP [cytosol] + D-Glucose [extracellular space] + H2O [cytosol] -> ADP [cytosol] + D-Glucose [cytosol] + H+ [cytosol] + Phosphate [cytosol]
   Genes: OKGECE_00614 or OKGECE_00615

38. D-glucose transport via PEP:Pyr PTS
   D-Glucose [extracellular space] + Phosphoenolpyruvate [cytosol] -> D-Glucose 6-phosphate [cytosol] + Pyruvate [cytosol]
   Genes: OKGECE_01227

39. L-glutamine transport via ABC system, EC 3.6.3.21
   ATP [cytosol] + L-Glutamine [extracellular space] + H2O [cytosol] -> ADP [cytosol] + L-Glutamine [cytosol] + H+ [cytosol] + Phosphate [cytosol]
   Genes: OKGECE_01309 or OKGECE_03165

40. Glucan transport via ATP transporter
   ATP [cytosol] + Beta-1,3/1,4-glucan (Barley, n=6, Glc beta1->3,4 Glc) [extracellular space] + H2O [cytosol] -> ADP [cytosol] + Beta-1,3/1,4-glucan (Barley, n=6, Glc beta1->3,4 Glc) [cytosol] + H+ [cytosol] + Phosphate [cytosol]

41. Glucan transport via ATP transporter
   ATP [cytosol] + Beta-1,3/1,4-glucan (Barley, n=4, Glc beta1->3,4 Glc) [extracellular space] + H2O [cytosol] -> ADP [cytosol] + Beta-1,3/1,4-glucan (Barley, n=4, Glc beta1->3,4 Glc) [cytosol] + H+ [cytosol] + Phosphate [cytosol]

42. L-glutamate transport via ABC system, EC 3.6.3.21
   ATP [cytosol] + L-Glutamate [extracellular space] + H2O [cytosol] -> ADP [cytosol] + L-Glutamate [cytosol] + H+ [cytosol] + Phosphate [cytosol]
   Genes: OKGECE_00370

43. L glutamate transport via proton symport  reversible
   L-Glutamate [extracellular space] + H+ [extracellular space] -> L-Glutamate [cytosol] + H+ [cytosol]
   Genes: OKGECE_00486

44. Na+/glutamate symport
   L-Glutamate [extracellular space] + Sodium [extracellular space] -> L-Glutamate [cytosol] + Sodium [cytosol]
   Genes: OKGECE_00486 or OKGECE_01324

45. Glycine betaine transport via ABC system
   ATP [cytosol] + Glycine betaine [extracellular space] + H2O [cytosol] -> ADP [cytosol] + Glycine betaine [cytosol] + H+ [cytosol] + Phosphate [cytosol]
   Genes: OKGECE_00600 or OKGECE_03581 or (OKGECE_03580 and OKGECE_03581)

46. Gly-Cys ABC transporters
   ATP [cytosol] + Gly-Cys [extracellular space] + H2O [cytosol] -> ADP [cytosol] + Gly-Cys [cytosol] + Phosphate [cytosol]
   Genes: OKGECE_02746

47. Dipeptide transport via ABC system gly-gln
   ATP [cytosol] + Gly-Gln [extracellular space] + H2O [cytosol] -> ADP [cytosol] + Gly-Gln [cytosol] + H+ [cytosol] + Phosphate [cytosol]
   Genes: OKGECE_02746

48. Tripeptide transport
   ATP [cytosol] + Glycine-glycine-glutamine tripeptide [extracellular space] + H2O [cytosol] -> ADP [cytosol] + Glycine-glycine-glutamine tripeptide [cytosol] + H+ [cytosol] + Phosphate [cytosol]
   Genes: OKGECE_02746

49. Gly-Leu ABC transporters
   ATP [cytosol] + Gly-Leu [extracellular space] + H2O [cytosol] -> ADP [cytosol] + Gly-Leu [cytosol] + Phosphate [cytosol]
   Genes: OKGECE_02746

50. Dipeptide transport via ABC system gly-met
   ATP [cytosol] + Gly-Met [extracellular space] + H2O [cytosol] -> ADP [cytosol] + Gly-Met [cytosol] + H+ [cytosol] + Phosphate [cytosol]
   Genes: OKGECE_02746

51. Gly-Phe ABC transporters
   ATP [cytosol] + Gly-Phe [extracellular space] + H2O [cytosol] -> ADP [cytosol] + Gly-Phe [cytosol] + Phosphate [cytosol]
   Genes: OKGECE_02746

52. Gly-Try ABC transporters
   ATP [cytosol] + Gly-Tyr [extracellular space] + H2O [cytosol] -> ADP [cytosol] + Gly-Tyr [cytosol] + Phosphate [cytosol]
   Genes: OKGECE_02746

53. Glutathione transport
   ATP [cytosol] + Reduced glutathione [extracellular space] + H2O [cytosol] -> ADP [cytosol] + Reduced glutathione [cytosol] + H+ [cytosol] + Phosphate [cytosol]
   Genes: OKGECE_03121 or (OKGECE_03121 and OKGECE_03122)

54. H2s transport (diffusion)
   Hydrogen sulfide [cytosol] <-> Hydrogen sulfide [extracellular space]
   Genes: none (spontaneous)

55. Hexadecanoate transport via proton symport
   H+ [periplasm] + Hexadecanoate (n-C16:0) [periplasm] -> H+ [cytosol] + Hexadecanoate (n-C16:0) [cytosol]

56. Heme transport via ABC system, EC 3.6.3.41
   ATP [cytosol] + H2O [cytosol] + Protoheme [extracellular space] -> ADP [cytosol] + H+ [cytosol] + Protoheme [cytosol] + Phosphate [cytosol]
   Genes: OKGECE_00499

57. Hexanesulfonate transport via ABC system
   ATP [cytosol] + H2O [cytosol] + Hexanesulfonate [extracellular space] -> ADP [cytosol] + H+ [cytosol] + Hexanesulfonate [cytosol] + Phosphate [cytosol]
   Genes: OKGECE_01199

58. Potassium ABC transporter, EC 3.6.3.10, 3.6.3.12
   ATP [cytosol] + H2O [cytosol] + Potassium [extracellular space] -> ADP [cytosol] + H+ [cytosol] + Potassium [cytosol] + Phosphate [cytosol]
   Genes: OKGECE_02483

59. Lactose transport via ABC system (import)
   ATP [cytosol] + H2O [cytosol] + Lactose [extracellular space] -> ADP [cytosol] + H+ [cytosol] + Lactose [cytosol] + Phosphate [cytosol]
   Genes: OKGECE_00615

60. Laminoribiose transport via ABC-transporter
   ATP [cytosol] + H2O [cytosol] + Laminaribiose [extracellular space] -> ADP [cytosol] + H+ [cytosol] + Laminaribiose [cytosol] + Phosphate [cytosol]

61. Tripeptide transport
   ATP [cytosol] + H2O [cytosol] + Lysine-glutamine-glycine tripeptide [extracellular space] -> ADP [cytosol] + H+ [cytosol] + Lysine-glutamine-glycine tripeptide [cytosol] + Phosphate [cytosol]
   Genes: OKGECE_02746

62. Maltotriose transport via ABC system, EC 3.6.3
   ATP [cytosol] + H2O [cytosol] + Maltotriose [extracellular space] -> ADP [cytosol] + H+ [cytosol] + Maltotriose [cytosol] + Phosphate [cytosol]
   Genes: OKGECE_00613

63. Maltose transport via ABC system, EC 3.6.3.19
   ATP [cytosol] + H2O [cytosol] + Maltose [extracellular space] -> ADP [cytosol] + H+ [cytosol] + Maltose [cytosol] + Phosphate [cytosol]
   Genes: OKGECE_00613 or OKGECE_00614 or OKGECE_00615

64. D-mannose transport via PEP:Pyr PTS
   D-Mannose [extracellular space] + Phosphoenolpyruvate [cytosol] -> D-Mannose 6-phosphate [cytosol] + Pyruvate [cytosol]
   Genes: OKGECE_01227 or OKGECE_01228

65. Magnesium transport in/out via permease (no H+)
   Magnesium [cytosol] <-> Magnesium [extracellular space]
   Genes: OKGECE_00350 or OKGECE_03408

66. Mannitol transport via PEP:Pyr PTS
   D-Mannitol [extracellular space] + Phosphoenolpyruvate [cytosol] -> D-Mannitol 1-phosphate [cytosol] + Pyruvate [cytosol]
   Genes: OKGECE_01227

67. Manganese transport via ABC system, EC 3.6.3.35
   ATP [cytosol] + H2O [cytosol] + Manganese [extracellular space] -> ADP [cytosol] + H+ [cytosol] + Manganese [cytosol] + Phosphate [cytosol]
   Genes: OKGECE_03607

68. Manganese transport in via proton symport
   H+ [extracellular space] + Manganese [extracellular space] -> H+ [cytosol] + Manganese [cytosol]
   Genes: OKGECE_01114 or OKGECE_02255

69. Methanesulfonate transport via ABC system
   ATP [cytosol] + H2O [cytosol] + Methanesulfonate [extracellular space] -> ADP [cytosol] + H+ [cytosol] + Methanesulfonate [cytosol] + Phosphate [cytosol]
   Genes: OKGECE_01199

70. Sodium proton antiporter (H:NA is 2)
   2 H+ [extracellular space] + Sodium [cytosol] -> 2 H+ [cytosol] + Sodium [extracellular space]
   Genes: OKGECE_00391 or (OKGECE_00390 and OKGECE_00391)

71. Octadecanoate transport via proton symport
   H+ [periplasm] + Octadecanoate (n-C18:0) [periplasm] -> H+ [cytosol] + Octadecanoate (n-C18:0) [cytosol]
   Genes: OKGECE_03697

72. Octadecenoate transport via proton symport
   H+ [periplasm] + Octadecenoate (n-C18:1) [periplasm] -> H+ [cytosol] + Octadecenoate (n-C18:1) [cytosol]
   Genes: OKGECE_03697

73. Phosphate transport via ABC system, EC 3.6.3.27
   ATP [cytosol] + H2O [cytosol] + Phosphate [extracellular space] -> ADP [cytosol] + H+ [cytosol] + 2 Phosphate [cytosol]
   Genes: OKGECE_00961 or OKGECE_00972 or (OKGECE_00961 and OKGECE_00962 and OKGECE_00963)

74. L-proline transport via ABC system
   ATP [cytosol] + H2O [cytosol] + L-Proline [extracellular space] -> ADP [cytosol] + H+ [cytosol] + Phosphate [cytosol] + L-Proline [cytosol]
   Genes: OKGECE_00600 or OKGECE_03580

75. Putrescine transport via ABC system, EC 3.6.3.31
   ATP [cytosol] + H2O [cytosol] + Putrescine [extracellular space] -> ADP [cytosol] + H+ [cytosol] + Phosphate [cytosol] + Putrescine [cytosol]
   Genes: OKGECE_03511

76. Raffinose transport in via proton symport
   H+ [extracellular space] + Raffinose [extracellular space] -> H+ [cytosol] + Raffinose [cytosol]

77. D-ribose transport via ABC system, EC 3.6.3.17
   ATP [cytosol] + H2O [cytosol] + D-Ribose [extracellular space] -> ADP [cytosol] + H+ [cytosol] + Phosphate [cytosol] + D-Ribose [cytosol]
   Genes: OKGECE_00614 or OKGECE_00615 or OKGECE_01199

78. Tripeptide transport
   ATP [cytosol] + H2O [cytosol] + Serine-glutamine-glycine tripeptide [extracellular space] -> ADP [cytosol] + H+ [cytosol] + Phosphate [cytosol] + Serine-glutamine-glycine tripeptide [cytosol]
   Genes: OKGECE_02746

79. SKMt2
   H+ [extracellular space] + Shikimate [extracellular space] -> H+ [cytosol] + Shikimate [cytosol]
   Genes: OKGECE_01007

80. Siderophore Mediated Iron Acquisition: Staphyloferrin B transport via ABC
   ATP [cytosol] + H2O [cytosol] + Iron bound extracellular staphyloferrin A [extracellular space] -> ADP [cytosol] + Fe2+ [cytosol] + H+ [cytosol] + Phosphate [cytosol] + Staphyloferrin A [cytosol]
   Genes: OKGECE_00779

81. Siderophore Mediated Iron Acquisition: Staphyloferrin A export
   ATP [cytosol] + H2O [cytosol] + Staphyloferrin A [cytosol] -> ADP [cytosol] + H+ [cytosol] + Phosphate [cytosol] + Staphyloferrin A [extracellular space]
   Genes: OKGECE_00779

82. Sulfate transport in via proton symport
   H+ [extracellular space] + Sulfate [extracellular space] -> H+ [cytosol] + Sulfate [cytosol]
   Genes: OKGECE_01106

83. Sucrose transport via PEP:Pyr PTS
   Phosphoenolpyruvate [cytosol] + Sucrose [extracellular space] -> Pyruvate [cytosol] + Sucrose 6-phosphate [cytosol]
   Genes: OKGECE_01227

84. Sulfate transport via ABC system, EC 3.6.3.25
   ATP [cytosol] + H2O [cytosol] + Sulfate [extracellular space] -> ADP [cytosol] + H+ [cytosol] + Phosphate [cytosol] + Sulfate [cytosol]
   Genes: OKGECE_01800

85. Sulfur diffusion
   Sulfur [extracellular space] <-> Sulfur [cytosol]
   Genes: none (spontaneous)

86. Taurine transport via ABC system, EC 3.6.3.36
   ATP [cytosol] + H2O [cytosol] + Taurine [extracellular space] -> ADP [cytosol] + H+ [cytosol] + Phosphate [cytosol] + Taurine [cytosol]
   Genes: OKGECE_01199

87. Tricarballylate transport in via proton symport
   H+ [periplasm] + Tricarballylate [periplasm] -> H+ [cytosol] + Tricarballylate [cytosol]
   Genes: OKGECE_00601

88. Thymidine transport in via proton symport
   H+ [extracellular space] + Thymidine [extracellular space] -> H+ [cytosol] + Thymidine [cytosol]
   Genes: OKGECE_03172

89. Trehalose  transport via ABC system
   ATP [cytosol] + H2O [cytosol] + Trehalose [extracellular space] -> ADP [cytosol] + H+ [cytosol] + Phosphate [cytosol] + Trehalose [cytosol]
   Genes: OKGECE_00613

90. Trehalose transport via PEP:Pyr PTS, EC 2.7.1.69
   Phosphoenolpyruvate [cytosol] + Trehalose [extracellular space] -> Pyruvate [cytosol] + Alpha,alpha'-Trehalose 6-phosphate [cytosol]
   Genes: OKGECE_01227

91. Thiosulfate transport via ABC system, EC 3.6.3.25
   ATP [cytosol] + H2O [cytosol] + Thiosulfate [extracellular space] -> ADP [cytosol] + H+ [cytosol] + Phosphate [cytosol] + Thiosulfate [cytosol]
   Genes: OKGECE_01800

92. Tetradecanoate transport via proton symport
   H+ [periplasm] + Tetradecanoate (n-C14:0) [periplasm] -> H+ [cytosol] + Tetradecanoate (n-C14:0) [cytosol]
   Genes: OKGECE_00433

93. Xylotriose ABC transport
   ATP [cytosol] + H2O [cytosol] + Xylotriose [extracellular space] -> ADP [cytosol] + H+ [cytosol] + Phosphate [cytosol] + Xylotriose [cytosol]

94. Oligo-xylan ABC transport
   ATP [cytosol] + H2O [cytosol] + Xylan (4 backbone units, 1 glcur side chain) [extracellular space] -> ADP [cytosol] + H+ [cytosol] + Phosphate [cytosol] + Xylan (4 backbone units, 1 glcur side chain) [cytosol]
   Genes: OKGECE_03279

95. Xylobiose ABC transport
   ATP [cytosol] + H2O [cytosol] + Xylobiose [extracellular space] -> ADP [cytosol] + H+ [cytosol] + Phosphate [cytosol] + Xylobiose [cytosol]

96. D-xylose transport in via proton symport
   H+ [extracellular space] + D-Xylose [extracellular space] -> H+ [cytosol] + D-Xylose [cytosol]
   Genes: OKGECE_01387

97. Zinc transport out via antiport
   H+ [extracellular space] + Potassium [extracellular space] + Zinc [cytosol] -> H+ [cytosol] + Potassium [cytosol] + Zinc [extracellular space]
   Genes: OKGECE_00005

98. Molybdate transport via ABC system, EC 3.6.3.29
   ATP [cytosol] + H2O [cytosol] + Molybdate [extracellular space] -> ADP [cytosol] + H+ [cytosol] + Molybdate [cytosol] + Phosphate [cytosol]
   Genes: OKGECE_01800 or OKGECE_02345

99. T06232b, EC 3.6.3.29
   ATP [cytosol] + H2O [cytosol] + Molybdate [cytosol] -> ADP [cytosol] + H+ [cytosol] + Molybdate [extracellular space] + Phosphate [cytosol]
   Genes: OKGECE_01800

Boundary reactions, cytosol, both ways: Arsenite; Nickel.

Boundary reactions, extracellular space, both ways: Methanethiol.

Boundary reactions, extracellular space, leaves the system: Tricarballylate.

Genes: OKGECE_01227, OKGECE_02056, OKGECE_02746, OKGECE_00615, OKGECE_01387, OKGECE_00005, OKGECE_03581, OKGECE_03580, OKGECE_01199, OKGECE_03172, OKGECE_00022, OKGECE_00027, OKGECE_00433, OKGECE_00779, OKGECE_02970, OKGECE_03305, OKGECE_00013, OKGECE_00564, OKGECE_01228, OKGECE_03000, OKGECE_03122, OKGECE_02337, OKGECE_00614, OKGECE_01309, OKGECE_03165, OKGECE_00370, OKGECE_00486, OKGECE_01324, OKGECE_00600, OKGECE_03121, OKGECE_00499, OKGECE_02483, OKGECE_00613, OKGECE_00350, OKGECE_03408, OKGECE_03607, OKGECE_01114, OKGECE_02255, OKGECE_01800, OKGECE_02345, OKGECE_00391, OKGECE_00390, OKGECE_03697, OKGECE_00961, OKGECE_00972, OKGECE_00962, OKGECE_00963, OKGECE_03511, OKGECE_01007, OKGECE_01106, OKGECE_00601, OKGECE_03279